Cardiolipin Biosynthesis CL(a-13:0/a-21:0/i-24:0/a-17:0) (SMP0044919, PW045823)

Organism: Homo sapiens
Category: Disease

Description
Cardiolipin (CL) is an important component of the inner mitochondrial membrane where it constitutes about 20% of the total lipid composition. It is essential for the optimal function of numerous enzymes that are involved in mitochondrial energy metabolism. (Wikipedia) Cardiolipin biosynthesis occurs mainly in the mitochondria, but there also exists an alternative synthesis route for CDP-diacylglycerol that takes place in the endoplasmic reticulum. This second route may supplement this pathway. All membrane-localized enzymes are coloured dark green in the image. First, dihydroxyacetone phosphate (or glycerone phosphate) from glycolysis is used by the cytosolic enzyme glycerol-3-phosphate dehydrogenase [NAD(+)] to synthesize sn-glycerol 3-phosphate. Second, the mitochondrial outer membrane enzyme glycerol-3-phosphate acyltransferase esterifies an acyl-group to the sn-1 position of sn-glycerol 3-phosphate to form 1-acyl-sn-glycerol 3-phosphate (lysophosphatidic acid or LPA). Third, the enzyme 1-acyl-sn-glycerol-3-phosphate acyltransferase converts LPA into phosphatidic acid (PA or 1,2-diacyl-sn-glycerol 3-phosphate) by esterifying an acyl-group to the sn-2 position of the glycerol backbone. PA is then transferred to the inner mitochondrial membrane to continue cardiolipin synthesis. Fourth, magnesium-dependent phosphatidate cytidylyltransferase catalyzes the conversion of PA into CDP-diacylglycerol. Fifth, CDP-diacylglycerol--glycerol-3-phosphate 3-phosphatidyltransferase synthesizes phosphatidylglycerophosphate (PGP). Sixth, phosphatidylglycerophosphatase and protein-tyrosine phosphatase dephosphorylates PGP to form phosphatidylglycerol (PG). Last, cardiolipin synthase catalyzes the synthesis of cardiolipin by transferring a phosphatidyl group from a second CDP-diacylglycerol to PG. It requires a divalent metal cation cofactor. Newly synthesized cardiolipins undergo remodeling, a process carried out by the enzyme tafazzin. A mutated tafazzin gene disrupts this post-synthetic remodeling and causes Barth syndrome (BTHS), an X-linked human disease (PMID: 16973164). BTHS patients seem to lack acyl specificity and consequently, many potential cardiolipin species can exist (PMID: 16226238).

Proteins
Phosphatidate cytidylyltransferase 2 (CDS2, O95674); Cardiolipin synthase (CRLS1, Q9UJA2); CDP-diacylglycerol--glycerol-3-phosphate 3-phosphatidyltransferase, mitochondrial (PGS1, Q32NB8); Glycerol-3-phosphate acyltransferase 1, mitochondrial (GPAM, Q9HCL2); Glycerol-3-phosphate dehydrogenase [NAD(+)], cytoplasmic (GPD1, P21695); Phosphatidylglycerophosphatase and protein-tyrosine phosphatase 1 (PTPMT1, Q8WUK0); 1-acyl-sn-glycerol-3-phosphate acyltransferase epsilon (AGPAT5, Q9NUQ2)

Metabolites
Anteisoheneicosanoyl-CoA; Anteisotridecanoyl-CoA; CDP-DG(a-13:0/a-21:0); CDP-DG(i-24:0/a-17:0); CL(a-13:0/a-21:0/i-24:0/a-17:0); Coenzyme A; Cytidine monophosphate; Cytidine triphosphate; Dihydroxyacetone phosphate; Glycerol 3-phosphate; Hydrogen Ion; LPA(a-13:0/0:0); NAD; NADH; PA(a-13:0/a-21:0); PG(a-13:0/a-21:0); PGP(a-13:0/a-21:0); Phosphate; Pyrophosphate; Water

Steps
1. NADH + Dihydroxyacetone phosphate + Hydrogen Ion => NAD + Glycerol 3-phosphate; catalysed by Glycerol-3-phosphate dehydrogenase [NAD(+)], cytoplasmic (GPD1)
2. Anteisotridecanoyl-CoA + Glycerol 3-phosphate => Coenzyme A + LPA(a-13:0/0:0); catalysed by Glycerol-3-phosphate acyltransferase 1, mitochondrial (GPAM)
3. Anteisoheneicosanoyl-CoA + LPA(a-13:0/0:0) => Coenzyme A + PA(a-13:0/a-21:0); catalysed by 1-acyl-sn-glycerol-3-phosphate acyltransferase epsilon (AGPAT5)
4. Cytidine triphosphate + PA(a-13:0/a-21:0) => CDP-DG(a-13:0/a-21:0) + Pyrophosphate; catalysed by Phosphatidate cytidylyltransferase 2 (CDS2); EC 2.7.7.41
5. CDP-DG(a-13:0/a-21:0) + Glycerol 3-phosphate => Cytidine monophosphate + PGP(a-13:0/a-21:0); catalysed by CDP-diacylglycerol--glycerol-3-phosphate 3-phosphatidyltransferase, mitochondrial (PGS1); EC 2.7.8.5
6. PGP(a-13:0/a-21:0) + Water => PG(a-13:0/a-21:0) + Phosphate; catalysed by Phosphatidylglycerophosphatase and protein-tyrosine phosphatase 1 (PTPMT1)
7. PG(a-13:0/a-21:0) + CDP-DG(i-24:0/a-17:0) => Cytidine monophosphate + CL(a-13:0/a-21:0/i-24:0/a-17:0); catalysed by Cardiolipin synthase (CRLS1)

Linked pathways
Glycolysis via Dihydroxyacetone phosphate

References
PMID 16678169, PMID 21173190, PMID 22409430, PMID 18238778, PMID 16460752, PMID 24549054, PMID 7772607, PMID 14702039, PMID 17974005